A KEGG organism pathway
Organism: Bifidobacterium longum subsp. longum JDM301 (Prokaryotes > Bacteria > Actinomycetota > Bifidobacterium)
Projected from a reference pathway through KEGG orthologs, so not all of it need apply to this organism.

Reaction sequence 1:
1) beta-D-Glucose 6-phosphate <=> D-Glucono-1,5-lactone 6-phosphate. beta-D-Glucose 6-phosphate + NADP+ <=> D-Glucono-1,5-lactone 6-phosphate + NADPH + H+ (R02736, EC 1.1.1.363, 1.1.1.49). Catalysed by glucose-6-phosphate 1-dehydrogenase: BLJ_0213. Alternatively: beta-D-Glucose 6-phosphate + NAD+ <=> D-Glucono-1,5-lactone 6-phosphate + NADH + H+ (R10907, EC 1.1.1.363). Catalysed by glucose-6-phosphate 1-dehydrogenase: BLJ_0213.
2) D-Glucono-1,5-lactone 6-phosphate <=> 6-Phospho-D-gluconate. D-Glucono-1,5-lactone 6-phosphate + H2O <=> 6-Phospho-D-gluconate (R02035, EC 3.1.1.31). Catalysed by 6-phosphogluconolactonase: BLJ_0211.
3) 6-Phospho-D-gluconate <=> D-Ribulose 5-phosphate. 6-Phospho-D-gluconate + NADP+ <=> D-Ribulose 5-phosphate + CO2 + NADPH + H+ (R01528, EC 1.1.1.44). Catalysed by 6-phosphogluconate dehydrogenase: BLJ_0210. Alternatively: 6-Phospho-D-gluconate + NAD+ <=> D-Ribulose 5-phosphate + CO2 + NADH + H+ (R10221, EC 1.1.1.343). Catalysed by 6-phosphogluconate dehydrogenase: BLJ_0210.
4) D-Ribulose 5-phosphate <=> D-Xylulose 5-phosphate (R01529, EC 5.1.3.1). Catalysed by ribulose-phosphate 3-epimerase: BLJ_1016.
5) From the product of step 3: D-Ribulose 5-phosphate <=> D-Ribose 5-phosphate. D-Ribose 5-phosphate <=> D-Ribulose 5-phosphate (R01056, EC 5.3.1.6). Catalysed by ribose 5-phosphate isomerase A: BLJ_1709.
6) D-Ribose 5-phosphate + D-Xylulose 5-phosphate <=> Sedoheptulose 7-phosphate + D-Glyceraldehyde 3-phosphate. Sedoheptulose 7-phosphate + D-Glyceraldehyde 3-phosphate <=> D-Ribose 5-phosphate + D-Xylulose 5-phosphate (R01641, EC 2.2.1.1). Catalysed by transketolase: BLJ_1059.
7) Sedoheptulose 7-phosphate + D-Glyceraldehyde 3-phosphate <=> D-Erythrose 4-phosphate + D-Fructose 6-phosphate (R08575, EC 2.2.1.2). Catalysed by transaldolase: BLJ_1060.
8) D-Erythrose 4-phosphate + D-Xylulose 5-phosphate <=> D-Fructose 6-phosphate + D-Glyceraldehyde 3-phosphate. D-Fructose 6-phosphate + D-Glyceraldehyde 3-phosphate <=> D-Erythrose 4-phosphate + D-Xylulose 5-phosphate (R01067, EC 2.2.1.1). Catalysed by transketolase: BLJ_1059.
9) D-Fructose 6-phosphate <=> alpha-D-Glucose 6-phosphate. alpha-D-Glucose 6-phosphate <=> D-Fructose 6-phosphate (R13199, EC 5.3.1.9). Catalysed by glucose-6-phosphate isomerase: BLJ_0394.
10) alpha-D-Glucose 6-phosphate <=> beta-D-Glucose 6-phosphate (R02739, EC 5.1.3.15, 5.3.1.9). Catalysed by glucose-6-phosphate 1-epimerase: BLJ_0166; glucose-6-phosphate isomerase: BLJ_0394.

Reaction sequence 2:
1) Acetyl-CoA <=> Acetyl phosphate. Acetyl-CoA + Orthophosphate <=> CoA + Acetyl phosphate (R00230, EC 2.3.1.8). Catalysed by phosphate acetyltransferase: BLJ_0756.
2) Acetyl phosphate <=> Acetate. ATP + Acetate <=> ADP + Acetyl phosphate (R00315, EC 2.7.2.1). Catalysed by acetate kinase: BLJ_0755.

Reaction sequence 3 (genes listed for only part of it):
1) CO2 + D-Ribulose 1,5-bisphosphate <=> 3-Phospho-D-glycerate. Reaction R00024. No gene is listed for this step.
2) 3-Phospho-D-glycerate <=> 3-Phospho-D-glyceroyl phosphate. ATP + 3-Phospho-D-glycerate <=> ADP + 3-Phospho-D-glyceroyl phosphate (R01512, EC 2.7.2.3). Catalysed by phosphoglycerate kinase: pgk (BLJ_1068).
3) 3-Phospho-D-glyceroyl phosphate <=> D-Glyceraldehyde 3-phosphate. D-Glyceraldehyde 3-phosphate + Orthophosphate + NAD+ <=> 3-Phospho-D-glyceroyl phosphate + NADH + H+ (R01061, EC 1.2.1.12). Catalysed by glyceraldehyde 3-phosphate dehydrogenase (phosphorylating): BLJ_1238.
4) D-Glyceraldehyde 3-phosphate <=> Glycerone phosphate (R01015, EC 5.3.1.1). Catalysed by triosephosphate isomerase (TIM): tpiA (BLJ_1067).
5) D-Glyceraldehyde 3-phosphate + Glycerone phosphate <=> D-Fructose 1,6-bisphosphate. D-Fructose 1,6-bisphosphate <=> Glycerone phosphate + D-Glyceraldehyde 3-phosphate (R01068, EC 4.1.2.13). Catalysed by fructose-bisphosphate aldolase, class II: BLJ_0087.
6) D-Fructose 1,6-bisphosphate <=> D-Fructose 6-phosphate. Reaction R00762. No gene is listed for this step.
7) D-Fructose 6-phosphate + D-Glyceraldehyde 3-phosphate <=> D-Erythrose 4-phosphate + D-Xylulose 5-phosphate. Reaction R01067 (BLJ_1059), as in step 8 of reaction sequence 1.
8) D-Erythrose 4-phosphate + Glycerone phosphate <=> Sedoheptulose 1,7-bisphosphate. Sedoheptulose 1,7-bisphosphate <=> Glycerone phosphate + D-Erythrose 4-phosphate (R01829, EC 4.1.2.13). Catalysed by fructose-bisphosphate aldolase, class II: BLJ_0087.
9) From the product of step 7: D-Erythrose 4-phosphate + D-Fructose 6-phosphate <=> Sedoheptulose 7-phosphate + D-Glyceraldehyde 3-phosphate. Reaction R08575 (BLJ_1060), as in step 7 of reaction sequence 1.
10) From the product of step 8: Sedoheptulose 1,7-bisphosphate <=> Sedoheptulose 7-phosphate. Reaction R01845. No gene is listed for this step.
11) Sedoheptulose 7-phosphate + D-Glyceraldehyde 3-phosphate <=> D-Ribose 5-phosphate + D-Xylulose 5-phosphate. Reaction R01641 (BLJ_1059), as in step 6 of reaction sequence 1.
12) D-Ribose 5-phosphate <=> D-Ribulose 5-phosphate. Reaction R01056 (BLJ_1709), as in step 5 of reaction sequence 1.
13) From the product of step 11: D-Xylulose 5-phosphate <=> D-Ribulose 5-phosphate. Reaction R01529 (BLJ_1016), as in step 4 of reaction sequence 1.
14) D-Ribulose 5-phosphate <=> D-Ribulose 1,5-bisphosphate. Reaction R01523. No gene is listed for this step.

Further reactions:
  Acetyl-CoA <=> Malonyl-CoA. ATP + Acetyl-CoA + HCO3- <=> ADP + Orthophosphate + Malonyl-CoA (R00742, EC 6.4.1.2). Catalysed by acetyl-CoA/propionyl-CoA/long-chain acyl-CoA carboxylase, biotin carboxylase, biotin carboxyl carrier protein: BLJ_1809.
  Propanoyl-CoA <=> (S)-Methylmalonyl-CoA. ATP + Propanoyl-CoA + HCO3- <=> ADP + Orthophosphate + (S)-Methylmalonyl-CoA (R01859, EC 6.4.1.3). Catalysed by propionyl-CoA carboxylase beta subunit: BLJ_1808; acetyl-CoA/propionyl-CoA/long-chain acyl-CoA carboxylase, biotin carboxylase, biotin carboxyl carrier protein: BLJ_1809.
  Succinate <=> Fumarate. Quinone + Succinate <=> Hydroquinone + Fumarate (R02164, EC 1.3.5.1). Catalysed by succinate dehydrogenase flavoprotein subunit: BLJ_0794; succinate dehydrogenase iron-sulfur subunit: BLJ_0793.
  Acetaldehyde <=> Acetyl-CoA. Acetaldehyde + CoA + NAD+ <=> Acetyl-CoA + NADH + H+ (R00228, EC 1.2.1.10). Catalysed by acetaldehyde dehydrogenase / alcohol dehydrogenase: BLJ_1756.
  Phosphoenolpyruvate <=> Oxaloacetate. Orthophosphate + Oxaloacetate <=> H2O + Phosphoenolpyruvate + CO2 (R00345, EC 4.1.1.31). Catalysed by phosphoenolpyruvate carboxylase: BLJ_0033.
  Succinate <=> Succinyl-CoA. ATP + Succinate + CoA <=> ADP + Orthophosphate + Succinyl-CoA (R00405, EC 6.2.1.5). Catalysed by succinyl-CoA synthetase alpha subunit: BLJ_1039; succinyl-CoA synthetase beta subunit: BLJ_1040.
  2-Oxoglutarate <=> Isocitrate. Isocitrate + NADP+ <=> 2-Oxoglutarate + CO2 + NADPH + H+ (R00267, EC 1.1.1.42). Catalysed by isocitrate dehydrogenase: BLJ_1107.
  Isocitrate <=> cis-Aconitate. Isocitrate <=> cis-Aconitate + H2O (R01900, EC 4.2.1.3). Catalysed by aconitate hydratase A / 2-methylisocitrate dehydratase: BLJ_1203.
  cis-Aconitate <=> Citrate. Citrate <=> cis-Aconitate + H2O (R01325, EC 4.2.1.3). Catalysed by aconitate hydratase A / 2-methylisocitrate dehydratase: BLJ_1203.
  Oxaloacetate + Acetyl-CoA <=> Citrate. Citrate + CoA <=> Acetyl-CoA + H2O + Oxaloacetate (R00351, EC 2.3.3.1). Catalysed by citrate synthase: BLJ_1565.
  Isocitrate <=> Oxalosuccinate. Isocitrate + NADP+ <=> Oxalosuccinate + NADPH + H+ (R01899, EC 1.1.1.42). Catalysed by isocitrate dehydrogenase: BLJ_1107.
  Oxalosuccinate <=> 2-Oxoglutarate. Oxalosuccinate <=> 2-Oxoglutarate + CO2 (R00268, EC 1.1.1.42). Catalysed by isocitrate dehydrogenase: BLJ_1107.
  2-Oxoglutarate <=> L-Glutamate. L-Glutamate + NADP+ + H2O <=> 2-Oxoglutarate + Ammonia + NADPH + H+ (R00248, EC 1.4.1.13, 1.4.1.4). Catalysed by glutamate dehydrogenase (NADP+): BLJ_0009; glutamate synthase (NADPH) large chain: BLJ_0916; glutamate synthase (NADPH) small chain: gltD (BLJ_0918).
  Glycine <=> L-Serine. 5,10-Methylenetetrahydrofolate + Glycine + H2O <=> Tetrahydrofolate + L-Serine (R00945, EC 2.1.2.1). Catalysed by glycine hydroxymethyltransferase: BLJ_0671.
  D-Glycerate <=> 2-Phospho-D-glycerate. D-Glycerate + ATP <=> 2-Phospho-D-glycerate + ADP (R08572, EC 2.7.1.165). Catalysed by glycerate 2-kinase: BLJ_0907.
  2-Phospho-D-glycerate <=> Phosphoenolpyruvate. 2-Phospho-D-glycerate <=> Phosphoenolpyruvate + H2O (R00658, EC 4.2.1.11). Catalysed by enolase 1/2/3: eno (BLJ_0684).
  Formate + Tetrahydrofolate <=> 10-Formyltetrahydrofolate. Tetrahydrofolate + Formate + ATP <=> ADP + Orthophosphate + 10-Formyltetrahydrofolate (R00943, EC 6.3.4.3). Catalysed by formate--tetrahydrofolate ligase: BLJ_0160.
  10-Formyltetrahydrofolate <=> 5,10-Methenyltetrahydrofolate. 5,10-Methenyltetrahydrofolate + H2O <=> 10-Formyltetrahydrofolate + H+ (R01655, EC 3.5.4.9). Catalysed by methylenetetrahydrofolate dehydrogenase (NADP+) / methenyltetrahydrofolate cyclohydrolase: BLJ_0715.
  5,10-Methenyltetrahydrofolate <=> 5,10-Methylenetetrahydrofolate. 5,10-Methylenetetrahydrofolate + NADP+ <=> 5,10-Methenyltetrahydrofolate + NADPH (R01220, EC 1.5.1.5). Catalysed by methylenetetrahydrofolate dehydrogenase (NADP+) / methenyltetrahydrofolate cyclohydrolase: BLJ_0715.
  5,10-Methylenetetrahydrofolate <=> 5-Methyltetrahydrofolate. 5-Methyltetrahydrofolate + NAD+ <=> 5,10-Methylenetetrahydrofolate + NADH + H+ (R07168, EC 1.5.1.54). Catalysed by methylenetetrahydrofolate reductase (NADH): BLJ_0947.
  L-Aspartate <=> 4-Phospho-L-aspartate. ATP + L-Aspartate <=> ADP + 4-Phospho-L-aspartate (R00480, EC 2.7.2.4). Catalysed by aspartate kinase: BLJ_0147.
  4-Phospho-L-aspartate <=> L-Aspartate 4-semialdehyde. L-Aspartate 4-semialdehyde + Orthophosphate + NADP+ <=> 4-Phospho-L-aspartate + NADPH + H+ (R02291, EC 1.2.1.11). Catalysed by aspartate-semialdehyde dehydrogenase: BLJ_0149.
  L-Ribulose 5-phosphate <=> D-Xylulose 5-phosphate (R05850, EC 5.1.3.4). Catalysed by L-ribulose-5-phosphate 4-epimerase: BLJ_0402.
  (Z)-But-2-ene-1,2,3-tricarboxylate <=> (2S,3R)-3-Hydroxybutane-1,2,3-tricarboxylate. (2S,3R)-3-Hydroxybutane-1,2,3-tricarboxylate <=> (Z)-But-2-ene-1,2,3-tricarboxylate + H2O (R04425, EC 4.2.1.99). Catalysed by aconitate hydratase A / 2-methylisocitrate dehydratase: BLJ_1203.
  Acetaldehyde <=> Acetate. Acetaldehyde + NAD+ + H2O <=> Acetate + NADH + H+ (R00710, EC 1.2.1.3). Catalysed by aldehyde dehydrogenase (NAD+): BLJ_0565.
  Ethylene glycol <=> Glycolaldehyde. Ethylene glycol + NAD+ <=> Glycolaldehyde + NADH + H+ (R01781, EC 1.1.1.77). Catalysed by lactaldehyde reductase: BLJ_1640.
  Pyruvate <=> Phosphoenolpyruvate. ATP + Pyruvate <=> ADP + Phosphoenolpyruvate (R00200, EC 2.7.1.40). Catalysed by pyruvate kinase: BLJ_0720.
  Pyruvate <=> Acetyl-CoA. Pyruvate + CoA + NAD+ <=> Acetyl-CoA + CO2 + NADH + H+ (R00209, EC 1.2.1.104). Catalysed by dihydrolipoyl dehydrogenase: BLJ_0626.
  Pyruvate <=> Acetyl-CoA. Acetyl-CoA + Formate <=> CoA + Pyruvate (R00212, EC 2.3.1.54). Catalysed by formate C-acetyltransferase: BLJ_0779.
  L-Glutamate <=> L-Glutamine. 2 L-Glutamate + NADP+ <=> L-Glutamine + 2-Oxoglutarate + NADPH + H+ (R00114, EC 1.4.1.13). Catalysed by glutamate synthase (NADPH) large chain: BLJ_0916; glutamate synthase (NADPH) small chain: gltD.
  2-Oxoglutarate <=> Succinyl-CoA. 2-Oxoglutarate + CoA + NAD+ <=> Succinyl-CoA + CO2 + NADH + H+ (R08549, EC 1.2.1.105). Catalysed by dihydrolipoyl dehydrogenase: BLJ_0626.
  L-Glutamate <=> L-Glutamyl-tRNA(Glu). tRNA(Glu) + L-Glutamate + ATP <=> L-Glutamyl-tRNA(Glu) + Diphosphate + AMP (R05578, EC 6.1.1.17). Catalysed by glutamyl-tRNA synthetase: gltX (BLJ_0174).
  3-Phospho-D-glycerate <=> 3-Phosphonooxypyruvate. 3-Phospho-D-glycerate + NAD+ <=> 3-Phosphonooxypyruvate + NADH + H+ (R01513, EC 1.1.1.95). Catalysed by D-3-phosphoglycerate dehydrogenase / 2-oxoglutarate reductase: BLJ_1306.
  D-Fructose 6-phosphate <=> D-Erythrose 4-phosphate. D-Fructose 6-phosphate + Orthophosphate <=> Acetyl phosphate + D-Erythrose 4-phosphate + H2O (R00761, EC 4.1.2.22). Catalysed by xylulose-5-phosphate/fructose-6-phosphate phosphoketolase: BLJ_0768.
  D-Ribose 5-phosphate <=> 5-Phospho-alpha-D-ribose 1-diphosphate. ATP + D-Ribose 5-phosphate <=> AMP + 5-Phospho-alpha-D-ribose 1-diphosphate (R01049, EC 2.7.6.1). Catalysed by ribose-phosphate pyrophosphokinase: BLJ_0231, BLJ_0763.
  L-Serine <=> 5,10-Methylenetetrahydromethanopterin. L-Serine + 5,6,7,8-Tetrahydromethanopterin <=> 5,10-Methylenetetrahydromethanopterin + Glycine + H2O (R09099, EC 2.1.2.1). Catalysed by glycine hydroxymethyltransferase: BLJ_0671.
  2-Phospho-D-glycerate <=> 3-Phospho-D-glycerate (R01518, EC 5.4.2.11). Catalysed by 2,3-bisphosphoglycerate-dependent phosphoglycerate mutase: BLJ_1139, BLJ_1668.
  alpha-D-Glucose 6-phosphate <=> beta-D-Fructose 6-phosphate (R02740, EC 5.3.1.9). Catalysed by glucose-6-phosphate isomerase: BLJ_0394.
  D-Gluconic acid <=> 6-Phospho-D-gluconate. ATP + D-Gluconic acid <=> ADP + 6-Phospho-D-gluconate (R01737, EC 2.7.1.12). Catalysed by gluconokinase: BLJ_0019.
  L-Aspartate 4-semialdehyde <=> (2S,4S)-4-Hydroxy-2,3,4,5-tetrahydrodipicolinate. L-Aspartate 4-semialdehyde + Pyruvate <=> (2S,4S)-4-Hydroxy-2,3,4,5-tetrahydrodipicolinate + H2O (R10147, EC 4.3.3.7). Catalysed by 4-hydroxy-tetrahydrodipicolinate synthase: BLJ_0490.
  Ammonia <=> L-Glutamine. ATP + L-Glutamate + Ammonia <=> ADP + Orthophosphate + L-Glutamine (R00253, EC 6.3.1.2). Catalysed by glutamine synthetase: BLJ_0624, BLJ_1324.
  O-Succinyl-L-homoserine + Hydrogen sulfide <=> L-Homocysteine + Succinate (R01288, EC 2.5.1.48). Catalysed by cystathionine gamma-synthase: BLJ_0533.
  Thiosulfate <=> Sulfite. Thiosulfate + Cyanide ion <=> Sulfite + Thiocyanate (R01931, EC 2.8.1.1). Catalysed by thiosulfate sulfurtransferase: BLJ_0647.
  D-Glucose 1-phosphate <=> UDP-glucose. UTP + D-Glucose 1-phosphate <=> Diphosphate + UDP-glucose (R00289, EC 2.7.7.9). Catalysed by UTP--glucose-1-phosphate uridylyltransferase: BLJ_1032.
  UDP-glucose <=> UDP-glucuronate. UDP-glucose + H2O + 2 NAD+ <=> UDP-glucuronate + 2 NADH + 2 H+ (R00286, EC 1.1.1.22). Catalysed by UDPglucose 6-dehydrogenase: BLJ_1891.
  O-Phospho-L-serine <=> L-Serine. O-Phospho-L-serine + H2O <=> L-Serine + Orthophosphate (R00582, EC 3.1.3.3). Catalysed by phosphoserine phosphatase: BLJ_1500.
  Ethanol <=> Acetaldehyde. Ethanol + NAD+ <=> Acetaldehyde + NADH + H+ (R00754, EC 1.1.1.1). Catalysed by acetaldehyde dehydrogenase / alcohol dehydrogenase: BLJ_1756.
  D-Fructose 1-phosphate <=> Glycerone phosphate. D-Fructose 1-phosphate <=> Glycerone phosphate + D-Glyceraldehyde (R02568, EC 4.1.2.13). Catalysed by fructose-bisphosphate aldolase, class II: BLJ_0087.
  alpha-D-Glucose <=> beta-D-Glucose (R01602, EC 5.1.3.3). Catalysed by aldose 1-epimerase: BLJ_1255, BLJ_1256.
  beta-D-Glucose <=> beta-D-Glucose 6-phosphate. ATP + beta-D-Glucose <=> ADP + beta-D-Glucose 6-phosphate (R01600, EC 2.7.1.2). Catalysed by glucokinase: BLJ_1273, BLJ_1622.
  beta-D-Glucose <=> beta-D-Glucose 6-phosphate. Polyphosphate + beta-D-Glucose <=> Polyphosphate + beta-D-Glucose 6-phosphate (R02187, EC 2.7.1.63). Catalysed by polyphosphate glucokinase: BLJ_1429.
  alpha-D-Glucose <=> alpha-D-Glucose 6-phosphate. ATP + alpha-D-Glucose <=> ADP + alpha-D-Glucose 6-phosphate (R01786, EC 2.7.1.2). Catalysed by glucokinase: BLJ_1273, BLJ_1622.
  alpha-D-Glucose <=> alpha-D-Glucose 6-phosphate. Polyphosphate + alpha-D-Glucose <=> Polyphosphate + alpha-D-Glucose 6-phosphate (R02189, EC 2.7.1.63). Catalysed by polyphosphate glucokinase: BLJ_1429.
  D-Glucose 1-phosphate <=> alpha-D-Glucose 6-phosphate (R00959, EC 5.4.2.2). Catalysed by phosphoglucomutase: BLJ_1703.
  Butanal <=> Butanoyl-CoA. Butanal + CoA + NAD+ <=> Butanoyl-CoA + NADH + H+ (R01172, EC 1.2.1.10). Catalysed by acetaldehyde dehydrogenase / alcohol dehydrogenase: BLJ_1756.
  L-Homoserine <=> O-Phospho-L-homoserine. ATP + L-Homoserine <=> ADP + O-Phospho-L-homoserine (R01771, EC 2.7.1.39). Catalysed by homoserine kinase: BLJ_1841.
  O-Phospho-L-homoserine <=> L-Threonine. O-Phospho-L-homoserine + H2O <=> L-Threonine + Orthophosphate (R01466, EC 4.2.3.1). Catalysed by threonine synthase: BLJ_0670.
  L-Threonine <=> Glycine. L-Threonine <=> Glycine + Acetaldehyde (R00751, EC 4.1.2.48). Catalysed by threonine aldolase: BLJ_0590.
  L-Homoserine <=> L-Aspartate 4-semialdehyde. L-Homoserine + NAD+ <=> L-Aspartate 4-semialdehyde + NADH + H+ (R01773, EC 1.1.1.3). Catalysed by homoserine dehydrogenase: BLJ_1842.
  L-Homoserine <=> L-Aspartate 4-semialdehyde. L-Homoserine + NADP+ <=> L-Aspartate 4-semialdehyde + NADPH + H+ (R01775, EC 1.1.1.3). Catalysed by homoserine dehydrogenase: BLJ_1842.
  L-Homoserine <=> O-Succinyl-L-homoserine. Succinyl-CoA + L-Homoserine <=> CoA + O-Succinyl-L-homoserine (R01777, EC 2.3.1.46). Catalysed by homoserine O-succinyltransferase/O-acetyltransferase: BLJ_0268.
  (S)-Lactate <=> Pyruvate. (S)-Lactate + NAD+ <=> Pyruvate + NADH + H+ (R00703, EC 1.1.1.27). Catalysed by L-lactate dehydrogenase: BLJ_1065, BLJ_1311.
  N-Succinyl-LL-2,6-diaminoheptanedioate <=> LL-2,6-Diaminoheptanedioate. N-Succinyl-LL-2,6-diaminoheptanedioate + H2O <=> Succinate + LL-2,6-Diaminoheptanedioate (R02734, EC 3.5.1.18). Catalysed by succinyl-diaminopimelate desuccinylase: BLJ_1831.
  LL-2,6-Diaminoheptanedioate <=> meso-2,6-Diaminoheptanedioate (R02735, EC 5.1.1.7). Catalysed by diaminopimelate epimerase: BLJ_1383.
  meso-2,6-Diaminoheptanedioate <=> L-Lysine. meso-2,6-Diaminoheptanedioate <=> L-Lysine + CO2 (R00451, EC 4.1.1.20). Catalysed by diaminopimelate decarboxylase: BLJ_1843.
  O-Phospho-L-serine <=> 3-Phosphonooxypyruvate. O-Phospho-L-serine + 2-Oxoglutarate <=> 3-Phosphonooxypyruvate + L-Glutamate (R04173, EC 2.6.1.52). Catalysed by phosphoserine aminotransferase: BLJ_1664.
  2,3,4,5-Tetrahydrodipicolinate <=> (2S,4S)-4-Hydroxy-2,3,4,5-tetrahydrodipicolinate. 2,3,4,5-Tetrahydrodipicolinate + NAD+ + H2O <=> (2S,4S)-4-Hydroxy-2,3,4,5-tetrahydrodipicolinate + NADH + H+ (R04198, EC 1.17.1.8). Catalysed by 4-hydroxy-tetrahydrodipicolinate reductase: BLJ_0489.
  2,3,4,5-Tetrahydrodipicolinate <=> (2S,4S)-4-Hydroxy-2,3,4,5-tetrahydrodipicolinate. 2,3,4,5-Tetrahydrodipicolinate + NADP+ + H2O <=> (2S,4S)-4-Hydroxy-2,3,4,5-tetrahydrodipicolinate + NADPH + H+ (R04199, EC 1.17.1.8). Catalysed by 4-hydroxy-tetrahydrodipicolinate reductase: BLJ_0489.
  2,3,4,5-Tetrahydrodipicolinate <=> N-Succinyl-2-L-amino-6-oxoheptanedioate. Succinyl-CoA + 2,3,4,5-Tetrahydrodipicolinate + H2O <=> CoA + N-Succinyl-2-L-amino-6-oxoheptanedioate (R04365, EC 2.3.1.117). Catalysed by 2,3,4,5-tetrahydropyridine-2,6-dicarboxylate N-succinyltransferase: BLJ_1564.
  N-Succinyl-LL-2,6-diaminoheptanedioate <=> N-Succinyl-2-L-amino-6-oxoheptanedioate. N-Succinyl-LL-2,6-diaminoheptanedioate + 2-Oxoglutarate <=> N-Succinyl-2-L-amino-6-oxoheptanedioate + L-Glutamate (R04475, EC 2.6.1.17). Catalysed by acetylornithine/N-succinyldiaminopimelate aminotransferase: argD (BLJ_0639).
  Chloroacetaldehyde <=> Chloroacetic acid. Chloroacetaldehyde + NAD+ + H2O <=> Chloroacetic acid + NADH + H+ (R05286, EC 1.2.1.3). Catalysed by aldehyde dehydrogenase (NAD+): BLJ_0565.
  trans-3-Chloro-2-propene-1-ol <=> trans-3-Chloroallyl aldehyde. trans-3-Chloro-2-propene-1-ol + NAD+ <=> trans-3-Chloroallyl aldehyde + NADH + H+ (R05233, EC 1.1.1.1). Catalysed by acetaldehyde dehydrogenase / alcohol dehydrogenase: BLJ_1756.
  trans-3-Chloroallyl aldehyde <=> trans-3-Chloroacrylic acid. trans-3-Chloroallyl aldehyde + H2O <=> trans-3-Chloroacrylic acid + 2 H+ (R05237, EC 1.2.1.3). Catalysed by aldehyde dehydrogenase (NAD+): BLJ_0565.
  cis-3-Chloro-2-propene-1-ol <=> cis-3-Chloroallyl aldehyde. cis-3-Chloro-2-propene-1-ol + NAD+ <=> cis-3-Chloroallyl aldehyde + NADH + H+ (R05234, EC 1.1.1.1). Catalysed by acetaldehyde dehydrogenase / alcohol dehydrogenase: BLJ_1756.
  cis-3-Chloroallyl aldehyde <=> cis-3-Chloroacrylic acid. cis-3-Chloroallyl aldehyde + H2O <=> cis-3-Chloroacrylic acid + 2 H+ (R05238, EC 1.2.1.3). Catalysed by aldehyde dehydrogenase (NAD+): BLJ_0565.
  1-Hydroxymethylnaphthalene <=> 1-Naphthaldehyde. 1-Hydroxymethylnaphthalene + NAD+ <=> 1-Naphthaldehyde + NADH + H+ (R06917, EC 1.1.1.1). Catalysed by acetaldehyde dehydrogenase / alcohol dehydrogenase: BLJ_1756.
  (2-Naphthyl)methanol <=> 2-Naphthaldehyde. (2-Naphthyl)methanol + NAD+ <=> 2-Naphthaldehyde + NADH + H+ (R06927, EC 1.1.1.1). Catalysed by acetaldehyde dehydrogenase / alcohol dehydrogenase: BLJ_1756.
  L-Fuconate <=> 2-Dehydro-3-deoxy-L-fuconate. L-Fuconate <=> 2-Dehydro-3-deoxy-L-fuconate + H2O (R03688, EC 4.2.1.68). Catalysed by L-fuconate dehydratase: BLJ_0322, BLJ_1837.
  beta-L-Fucopyranose <=> L-Fucono-1,5-lactone. beta-L-Fucopyranose + NADP+ <=> L-Fucono-1,5-lactone + NADPH + H+ (R13105, EC 1.1.1.435). Catalysed by L-fucose dehydrogenase: BLJ_0323, BLJ_1835.

Other genes on the map:
  BLJ_0325: RbsD or FucU transport [K02431; EC 5.1.3.29]

Name of this pathway: Microbial metabolism in diverse environments - Bifidobacterium longum subsp. longum JDM301
KEGG pathway bll01120
Class: Organism

Modules complete in this genome:
  Pentose phosphate pathway (Pentose phosphate cycle) (M00004)
  Pentose phosphate pathway, oxidative phase, glucose-6P => ribulose-5P (M00006)
  Pentose phosphate pathway, non-oxidative phase, fructose-6P => ribose-5P (M00007)
  Phosphate acetyltransferase-acetate kinase pathway, acetyl-CoA => acetate (M00579)
